Cardiolipin Biosynthesis CL(i-13:0/i-18:0/i-15:0/i-19:0) (SMP0059024, PW059960)

Organism: Homo sapiens
Category: Disease

Description
Cardiolipin (CL) is an important component of the inner mitochondrial membrane where it constitutes about 20% of the total lipid composition. It is essential for the optimal function of numerous enzymes that are involved in mitochondrial energy metabolism. (Wikipedia) Cardiolipin biosynthesis occurs mainly in the mitochondria, but there also exists an alternative synthesis route for CDP-diacylglycerol that takes place in the endoplasmic reticulum. This second route may supplement this pathway. All membrane-localized enzymes are coloured dark green in the image. First, dihydroxyacetone phosphate (or glycerone phosphate) from glycolysis is used by the cytosolic enzyme glycerol-3-phosphate dehydrogenase [NAD(+)] to synthesize sn-glycerol 3-phosphate. Second, the mitochondrial outer membrane enzyme glycerol-3-phosphate acyltransferase esterifies an acyl-group to the sn-1 position of sn-glycerol 3-phosphate to form 1-acyl-sn-glycerol 3-phosphate (lysophosphatidic acid or LPA). Third, the enzyme 1-acyl-sn-glycerol-3-phosphate acyltransferase converts LPA into phosphatidic acid (PA or 1,2-diacyl-sn-glycerol 3-phosphate) by esterifying an acyl-group to the sn-2 position of the glycerol backbone. PA is then transferred to the inner mitochondrial membrane to continue cardiolipin synthesis. Fourth, magnesium-dependent phosphatidate cytidylyltransferase catalyzes the conversion of PA into CDP-diacylglycerol. Fifth, CDP-diacylglycerol--glycerol-3-phosphate 3-phosphatidyltransferase synthesizes phosphatidylglycerophosphate (PGP). Sixth, phosphatidylglycerophosphatase and protein-tyrosine phosphatase dephosphorylates PGP to form phosphatidylglycerol (PG). Last, cardiolipin synthase catalyzes the synthesis of cardiolipin by transferring a phosphatidyl group from a second CDP-diacylglycerol to PG. It requires a divalent metal cation cofactor. Newly synthesized cardiolipins undergo remodeling, a process carried out by the enzyme tafazzin. A mutated tafazzin gene disrupts this post-synthetic remodeling and causes Barth syndrome (BTHS), an X-linked human disease (PMID: 16973164). BTHS patients seem to lack acyl specificity and consequently, many potential cardiolipin species can exist (PMID: 16226238).

Proteins
Phosphatidate cytidylyltransferase 2 (CDS2, O95674); Cardiolipin synthase (CRLS1, Q9UJA2); CDP-diacylglycerol--glycerol-3-phosphate 3-phosphatidyltransferase, mitochondrial (PGS1, Q32NB8); Glycerol-3-phosphate acyltransferase 1, mitochondrial (GPAM, Q9HCL2); Glycerol-3-phosphate dehydrogenase [NAD(+)], cytoplasmic (GPD1, P21695); Phosphatidylglycerophosphatase and protein-tyrosine phosphatase 1 (PTPMT1, Q8WUK0); 1-acyl-sn-glycerol-3-phosphate acyltransferase epsilon (AGPAT5, Q9NUQ2)

Metabolites
CDP-DG(i-13:0/i-18:0); CDP-DG(i-15:0/i-19:0); CL(i-13:0/i-18:0/i-15:0/i-19:0); Coenzyme A; Cytidine monophosphate; Cytidine triphosphate; Dihydroxyacetone phosphate; Glycerol 3-phosphate; Hydrogen Ion; Isooctadecanoyl-CoA; Isotridecanoyl-CoA; LPA(i-13:0/0:0); NAD; NADH; PA(i-13:0/i-18:0); PG(i-13:0/i-18:0); PGP(i-13:0/i-18:0); Phosphate; Pyrophosphate; Water

Reactions
1. NADH + Dihydroxyacetone phosphate + Hydrogen Ion => NAD + Glycerol 3-phosphate; catalysed by Glycerol-3-phosphate dehydrogenase [NAD(+)], cytoplasmic (GPD1)
2. Isotridecanoyl-CoA + Glycerol 3-phosphate => Coenzyme A + LPA(i-13:0/0:0); catalysed by Glycerol-3-phosphate acyltransferase 1, mitochondrial (GPAM)
3. LPA(i-13:0/0:0) + Isooctadecanoyl-CoA => Coenzyme A + PA(i-13:0/i-18:0); catalysed by 1-acyl-sn-glycerol-3-phosphate acyltransferase epsilon (AGPAT5)
4. Cytidine triphosphate + PA(i-13:0/i-18:0) => CDP-DG(i-13:0/i-18:0) + Pyrophosphate; catalysed by Phosphatidate cytidylyltransferase 2 (CDS2); EC 2.7.7.41
5. CDP-DG(i-13:0/i-18:0) + Glycerol 3-phosphate => Cytidine monophosphate + PGP(i-13:0/i-18:0); catalysed by CDP-diacylglycerol--glycerol-3-phosphate 3-phosphatidyltransferase, mitochondrial (PGS1); EC 2.7.8.5
6. PGP(i-13:0/i-18:0) + Water => PG(i-13:0/i-18:0) + Phosphate; catalysed by Phosphatidylglycerophosphatase and protein-tyrosine phosphatase 1 (PTPMT1)
7. PG(i-13:0/i-18:0) + CDP-DG(i-15:0/i-19:0) => Cytidine monophosphate + CL(i-13:0/i-18:0/i-15:0/i-19:0); catalysed by Cardiolipin synthase (CRLS1)

Linked pathways
Glycolysis via Dihydroxyacetone phosphate

References
PMID 16678169, PMID 21173190, PMID 22409430, PMID 18238778, PMID 16460752, PMID 24549054, PMID 7772607, PMID 14702039, PMID 17974005